One subsystem of Model Exported from COBRA Toolbox (emilpaulitz/PCM), a genome-scale metabolic model of an organism or community that the file does not name: 7 reactions and 13 genes.

1. beta-D-glucoside glucohydrolase, EC 3.2.1.21
   H2O, water + Linamarin → beta-D-Glucose + Acetone cyanohydrin  (chloroplast)
   Genes: LOC109823676 or LOC109824664 or LOC109830519
   Note: Imported from aragem model, gpr from Uniprot

2. beta-D-glucoside glucohydrolase, EC 3.2.1.21
   H2O, water + Dhurrin → beta-D-Glucose + (S)-4-Hydroxymandelonitrile  (chloroplast)
   Genes: LOC109823676 or LOC109824664 or LOC109830519
   Note: Imported from aragem model, gpr from Uniprot

3. beta-D-glucoside glucohydrolase, EC 3.2.1.21
   H2O, water + Lotaustralin → beta-D-Glucose + (2R)-2-Hydroxy-2-methylbutanenitrile  (chloroplast)
   Genes: LOC109823676 or LOC109824664 or LOC109830519
   Note: Imported from aragem model, gpr from Uniprot

4. amygdalin beta-glucosidase, EC 3.2.1.117, 3.2.1.21
   H2O, water + Amygdalin → Glucose + Prunasin  (chloroplast)
   Genes: LOC109823676 or LOC109824664 or LOC109830519
   Note: Imported from aragem model, gpr from Uniprot

5. L-cysteine hydrogen-sulfide-lyase (adding HCN), EC 4.4.1.9
   Cysteine + Hydrogen cyanide ⇌ H+, proton + Hydrosulfide + 3-Cyano-L-alanine  (chloroplast)
   Genes: Potri.002G160800 or Potri.014G086300
   Note: Evidence and GPR from Uniprot or BRENDA

6. L-asparagine hydro-lyase (3-cyanoalanine-forming), EC 3.5.5.4, 4.2.1.65
   H2O, water + 3-Cyano-L-alanine → L-Asparagine  (chloroplast)
   Genes: Potri.004G199600 or Potri.006G207700 or Potri.009G161001 or Potri.016G074200
   Note: Evidence and GPR from Uniprot or BRENDA

7. L-asparagine amidohydrolase, EC 3.5.1.1, 3.5.1.38, 3.5.5.4
   H2O, water + L-Asparagine → Ammonia + Aspartate  (chloroplast)
   Genes: Potri.004G199600 or Potri.006G207700 or Potri.009G161001 or Potri.016G074200 or Potri.002G122900 or Potri.014G080600 or Potri.012G063400 or Potri.014G022900
   Note: Evidence and GPR from Uniprot or BRENDA

Subsystem: Cyanoamino acid metabolism